Exchange reactions in Homo sapiens
Subsystem of ecModel (SysBioChalmers/EnzymeConstrained_humanModels), a genome-scale metabolic model of Homo sapiens. It holds 569 reactions.
The model file names no subsystems; reactions are grouped by the subsystem or pathway that their identifiers have in BiGG, VMH, KEGG or MetaCyc, so a group may be only a fragment of its pathway.

Boundary reactions, extracellular, enters the system: benzo[a]pyrene; naphthalene; aflatoxin B1; trichloroethene; bromobenzene; 7,12-dimethylbenz[a]anthracene; 4-(n-nitrosomethylamino)-1-(3-pyridyl)-1-butanone; 1-nitronaphthalene; 1,1-dichloroethylene; 1,2-dibromoethane; chylomicron; VLDL; HDL; LDL; chylomicron remnant; VLDL remnant; HDL remnant; LDL remnant; propanoate; butyrate; valeric acid; hexanoic acid; heptylic acid; octanoic acid; nonanoic acid; decanoic acid; undecylic acid; NEFA blood pool in; glucose; linoleate; linolenate; phytanic acid; histidine; isoleucine; leucine; lysine; methionine; phenylalanine; threonine; tryptophan; valine; H2O; O2; alanine; asparagine; glutamine; tyrosine; cysteine; arginine; glycine; proline; serine; aspartate; glutamate; Pi; NH3; sulfate; urate; Fe2+; Na+; HCO3-; H+; zinc; K+; Ca2+; choline; glycerol; acetate; ornithine; sulfite; 4-aminobutyrate; dopamine; noradrenaline; 5-hydroxy-L-tryptophan; adrenaline; Fe3+; D-aspartate; D-alanine; ethanol; 5-formyl-THF; PNP; lactose; 1-methylnicotinamide; thiamin-P; thiamin-PPP; heme; dihydroneopterin; biotin; biocytin; heparan sulfate proteoglycan; keratan sulfate I; keratan sulfate I, degradation product 1; keratan sulfate II (core 2-linked); keratan sulfate II (core 4-linked); chondroitin sulfate A (GalNAc4S-GlcA) proteoglycan; chondroitin sulfate B - dermatan sulfate (IdoA2S-GalNAc4S) proteoglycan; chondroitin sulfate C (GalNAc6S-GlcA) proteoglycan; chondroitin sulfate D (GlcNAc6S-GlcA2S) proteoglycan; chondroitin sulfate E (GalNAc4,6diS-GlcA) proteoglycan; hyaluronate; hyaluronan biosynthesis, precursor 1; de-Fuc form of PA6; PA6; n2m2nmasn; estradiol-17beta 3-glucuronide; acetoacetate; pyruvate; (R)-3-hydroxybutanoate; L-lactate; D-lactate; mannose; fructose; galactose; ADP-ribose; nicotinate; riboflavin; pantothenate; folate; retinol; iodide; nitrite; chloride; alpha-tocopherol; alpha-tocotrienol; gamma-tocopherol; gamma-tocotrienol; ITP; dITP; ascorbate; thiamin; hydrogen-cyanide; homoserine; lepidimoide; leukotriene F4; oxalate; chitin-component; lipoic acid; glucosamine; selenate; 2-acetyl-1-alkyl-sn-glycero-3-phosphocholine; 1-organyl-2-lyso-sn-glycero-3-phosphocholine; citrulline; D-xylose; 10-formyl-THF; 10-formyl-THF-glu(5); 10-formyl-THF-glu(6); 10-formyl-THF-glu(7); calcidiol; 2-hydroxybutyrate; L-dopa.
Boundary reactions, extracellular, enters the system: cGMP; 5alpha-dihydrotestosterone-glucuronide; pentaglutamyl-folate(DHF); 5-methyl-THF; pentaglutamyl-folate(THF); hexaglutamyl-folate(DHF); hexaglutamyl-folate(THF); heptaglutamyl-folate(DHF); heptaglutamyl-folate(THF); acetone; N-acetylglucosamine; acetylcholine; adenine; adenosine; ADP; ADP-ribose-2-phosphate; etiocholan-3alpha-ol-17-one 3-glucuronide; 1-alkyl-2-lysoglycerol-3-phosphocholine; AKG; beta-alanine; AMP; androsterone-glucuronide; antipyrine; 20alpha-hydroxy-4-pregnen-3-one; aquacob(III)alamin; L-arabinose; bilirubin-bisglucuronoside; bilirubin-monoglucuronoside; bilirubin; cAMP; beta-carotene; cys-gly; cholate; glycocholate; taurocholate; glycochenodeoxycholate; taurochenodeoxycholate; cholesterol; citrate; CMP; coumarin; creatine; cytosine; L-carnitine; cortisol; cytidine; deoxycytidine; deoxyadenosine; deoxyguanosine; dehydroascorbic acid; dehydroepiandrosterone sulfate; dihydrofolate; digalactosylceramidesulfate; deoxyinosine; deoxyuridine; ebastine; 16-glucuronide-estriol; estrone-glucuronide; estrone 3-sulfate; formate; 6-deoxy-L-galactose; (5-L-glutamyl)-L-amino acid; GDP; betaine; GMP; GQ1b; guanosine; GSSG; GSH; GTP; guanine; H2O2; hypoxanthine; IDP; IMP; inositol; inosine; cystine; leukotriene A4; leukotriene B4; leukotriene C4; LTD4; leukotriene E4; limonene; maltose; maltotriose; NAD+; NADP+; nicotinamide; O2-; hydroxide; D-proline; prostaglandin D2; prostaglandin E1; prostaglandin E2; prostaglandin F2alpha; retinoate; D-serine; sphingosine-1-phosphate; serotonin; starch structure 1; starch structure 2; succinate; sucrose; D-tagatose; taurine; paclitaxel; thiocyanate; THF; thymine; thymidine; thyroxine; trehalose; triiodothyronine; testosterone glucuronide; UDP; UMP; uracil; urea; uridine; UTP; vitamin D2; vitamin D3; galactosylglycerol; maltodecaose; XTP; etiocholanolone; ADP-glucose; ADP-mannose; D-ribulose; creatinine; 4-nitrophenyl-phosphate; 5-L-gamma-glutamyl; D-glucitol; orotate; spermine dialdehyde; homovanillate; coproporphyrin I; coproporphyrin III; spermine.
Boundary reactions, extracellular, leaves the system: VLDL; HDL; LDL; chylomicron remnant; VLDL remnant; HDL remnant; LDL remnant; CO2; benzo[a]pyrene; naphthalene; aflatoxin B1; trichloroethene; bromobenzene; 7,12-dimethylbenz[a]anthracene; 4-(n-nitrosomethylamino)-1-(3-pyridyl)-1-butanone; 1-nitronaphthalene; 1,1-dichloroethylene; 1,2-dibromoethane; propanoate; butyrate; valeric acid; hexanoic acid; heptylic acid; octanoic acid; nonanoic acid; decanoic acid; undecylic acid; NEFA blood pool in; glucose; H2O; alanine; asparagine; glutamine; tyrosine; cysteine; arginine; glycine; proline; serine; aspartate; glutamate; Pi; NH3; sulfate; urate; Fe2+; Na+; HCO3-; H+; zinc; K+; Ca2+; choline; glycerol; acetate; ornithine; sulfite; 4-aminobutyrate; dopamine; noradrenaline; 5-hydroxy-L-tryptophan; adrenaline; Fe3+; D-aspartate; D-alanine; ethanol; 5-formyl-THF; PNP; lactose; 1-methylnicotinamide; thiamin-P; thiamin-PPP; heme; dihydroneopterin; biotin; biocytin; heparan sulfate proteoglycan; keratan sulfate I; keratan sulfate I, degradation product 1; keratan sulfate II (core 2-linked); keratan sulfate II (core 4-linked); chondroitin sulfate A (GalNAc4S-GlcA) proteoglycan; chondroitin sulfate B - dermatan sulfate (IdoA2S-GalNAc4S) proteoglycan; chondroitin sulfate C (GalNAc6S-GlcA) proteoglycan; chondroitin sulfate D (GlcNAc6S-GlcA2S) proteoglycan; chondroitin sulfate E (GalNAc4,6diS-GlcA) proteoglycan; hyaluronate; hyaluronan biosynthesis, precursor 1; de-Fuc form of PA6; PA6; n2m2nmasn; estradiol-17beta 3-glucuronide; acetoacetate; pyruvate; (R)-3-hydroxybutanoate; L-lactate; D-lactate; mannose; fructose; galactose; ADP-ribose; nicotinate; riboflavin; pantothenate; folate; retinol; iodide; nitrite; chloride; alpha-tocopherol; alpha-tocotrienol; gamma-tocopherol; gamma-tocotrienol; ITP; dITP; ascorbate; thiamin; hydrogen-cyanide; homoserine; lepidimoide; leukotriene F4; oxalate; chitin-component; lipoic acid; glucosamine; selenate; 2-acetyl-1-alkyl-sn-glycero-3-phosphocholine; 1-organyl-2-lyso-sn-glycero-3-phosphocholine; citrulline; D-xylose; 10-formyl-THF; 10-formyl-THF-glu(5); 10-formyl-THF-glu(6); 10-formyl-THF-glu(7); calcidiol; 2-hydroxybutyrate; L-dopa; cGMP; 5alpha-dihydrotestosterone-glucuronide; pentaglutamyl-folate(DHF); 5-methyl-THF; pentaglutamyl-folate(THF); hexaglutamyl-folate(DHF); hexaglutamyl-folate(THF); heptaglutamyl-folate(DHF); heptaglutamyl-folate(THF); acetone; N-acetylglucosamine; acetylcholine; adenine.
Boundary reactions, extracellular, leaves the system: adenosine; ADP; ADP-ribose-2-phosphate; etiocholan-3alpha-ol-17-one 3-glucuronide; 1-alkyl-2-lysoglycerol-3-phosphocholine; AKG; beta-alanine; AMP; androsterone-glucuronide; antipyrine; 20alpha-hydroxy-4-pregnen-3-one; aquacob(III)alamin; L-arabinose; bilirubin-bisglucuronoside; bilirubin-monoglucuronoside; bilirubin; cAMP; beta-carotene; cys-gly; cholate; glycocholate; taurocholate; glycochenodeoxycholate; taurochenodeoxycholate; cholesterol; citrate; CMP; coumarin; creatine; cytosine; L-carnitine; cortisol; cytidine; deoxycytidine; deoxyadenosine; deoxyguanosine; dehydroascorbic acid; dehydroepiandrosterone sulfate; dihydrofolate; digalactosylceramidesulfate; deoxyinosine; deoxyuridine; ebastine; 16-glucuronide-estriol; estrone-glucuronide; estrone 3-sulfate; formate; 6-deoxy-L-galactose; (5-L-glutamyl)-L-amino acid; GDP; betaine; GMP; GQ1b; guanosine; GSSG; GSH; GTP; guanine; H2O2; hypoxanthine; IDP; IMP; inositol; inosine; cystine; leukotriene A4; leukotriene B4; leukotriene C4; LTD4; leukotriene E4; limonene; maltose; maltotriose; NAD+; NADP+; nicotinamide; O2-; hydroxide; D-proline; prostaglandin D2; prostaglandin E1; prostaglandin E2; prostaglandin F2alpha; retinoate; D-serine; sphingosine-1-phosphate; serotonin; starch structure 1; starch structure 2; succinate; sucrose; D-tagatose; taurine; paclitaxel; thiocyanate; THF; thymine; thymidine; thyroxine; trehalose; triiodothyronine; testosterone glucuronide; UDP; UMP; uracil; urea; uridine; UTP; vitamin D2; vitamin D3; galactosylglycerol; maltodecaose; XTP; etiocholanolone; ADP-glucose; ADP-mannose; D-ribulose; creatinine; 4-nitrophenyl-phosphate; 5-L-gamma-glutamyl; D-glucitol; orotate; spermine dialdehyde; homovanillate; coproporphyrin I; coproporphyrin III; spermine.
Boundary reactions, lysosome, enters the system: cholesterol-ester pool.
Boundary reactions, lysosome, leaves the system: cholesterol-ester pool.